Reactions with no subsystem in an organism or community that the file does not name (part 1 of 3)
Subsystem of Model Exported from COBRA Toolbox (emilpaulitz/PCM), a genome-scale metabolic model of an organism or community that the file does not name. It holds 679 reactions and 532 genes.

1. usage_prot_A0A1I9LMN9
   prot_pool → prot_A0A1I9LMN9  (chloroplast)
   Genes: At3g55870

2. usage_prot_B5X4Z4
   prot_pool → prot_B5X4Z4  (chloroplast)
   Genes: At4g37670

3. usage_prot_B9DFU2
   prot_pool → prot_B9DFU2  (chloroplast)
   Genes: At2g26170

4. usage_prot_B9DHD3
   prot_pool → prot_B9DHD3  (chloroplast)
   Genes: At5g10330

5. usage_prot_F4I907
   prot_pool → prot_F4I907  (chloroplast)
   Genes: At1g17650

6. usage_prot_F4IPY2
   prot_pool → prot_F4IPY2  (chloroplast)
   Genes: At2g31170

7. usage_prot_F4JHA2
   prot_pool → prot_F4JHA2  (chloroplast)
   Genes: At4g02260

8. usage_prot_F4JJT9
   prot_pool → prot_F4JJT9  (chloroplast)
   Genes: At4g33760

9. usage_prot_F4KE63
   prot_pool → prot_F4KE63  (chloroplast)
   Genes: At5g16715

10. usage_prot_G00000
   prot_pool → prot_G00000  (chloroplast)
   Genes: ATShahdara_1G41430

11. usage_prot_G00003
   prot_pool → prot_G00003  (chloroplast)
   Genes: ATShahdara_1G28320

12. usage_prot_G00009
   prot_pool → prot_G00009  (chloroplast)
   Genes: ATShahdara_1G42690

13. usage_prot_G00018
   prot_pool → prot_G00018  (chloroplast)
   Genes: ATShahdara_1G62370

14. usage_prot_G00024
   prot_pool → prot_G00024  (chloroplast)
   Genes: ATShahdara_1G72540

15. usage_prot_G00027
   prot_pool → prot_G00027  (chloroplast)
   Genes: ATShahdara_1G52400

16. usage_prot_G00041
   prot_pool → prot_G00041  (chloroplast)
   Genes: ATShahdara_1G37910

17. usage_prot_G00053
   prot_pool → prot_G00053  (chloroplast)
   Genes: ATShahdara_1G62290

18. usage_prot_G00056
   prot_pool → prot_G00056  (chloroplast)
   Genes: ATShahdara_1G18600

19. usage_prot_G00057
   prot_pool → prot_G00057  (chloroplast)
   Genes: ATShahdara_1G25020

20. usage_prot_G00062
   prot_pool → prot_G00062  (chloroplast)
   Genes: ATShahdara_1G27260

21. usage_prot_G00066
   prot_pool → prot_G00066  (chloroplast)
   Genes: ATShahdara_1G49950

22. usage_prot_G00075
   prot_pool → prot_G00075  (chloroplast)
   Genes: ATShahdara_1G36880

23. pyruvate:[dihydrolipoyllysine-residue acetyltransferase]-lipoyllysine 2-oxidoreductase (decarboxylating, acceptor-acetylating) (R01699_EXP_2), EC 1.2.4.1
   Pyruvate + H+, proton + (R)-N6-lipoyl-L-lysyl-[protein] + 0.0210997 prot_G00075 → (R)-N6-(S8-acetyldihydrolipoyl)-L-lysine residue + CO2, carbon dioxide  (chloroplast)
   Genes: ATShahdara_1G36880

24. formate:NADP+ oxidoreductase (reversible) (R00134_REV), EC 1.17.1.10
   NADPH + CO2, carbon dioxide + 0.447731 prot_standard → NADP+ + Formate  (chloroplast)
   Note: Evidence and GPR from Uniprot or BRENDA

25. formate:NADP+ oxidoreductase (R00134), EC 1.17.1.10
   NADP+ + Formate + 0.447731 prot_standard → NADPH + CO2, carbon dioxide  (chloroplast)
   Note: Evidence and GPR from Uniprot or BRENDA

26. usage_prot_G00080
   prot_pool → prot_G00080  (chloroplast)
   Genes: ATShahdara_1G66730

27. usage_prot_G00088
   prot_pool → prot_G00088  (chloroplast)
   Genes: ATShahdara_1G10090

28. pyruvate:[dihydrolipoyllysine-residue acetyltransferase]-lipoyllysine 2-oxidoreductase (decarboxylating, acceptor-acetylating) (R01699_EXP_1), EC 1.2.4.1
   Pyruvate + H+, proton + (R)-N6-lipoyl-L-lysyl-[protein] + 0.0225383 prot_G00088 → (R)-N6-(S8-acetyldihydrolipoyl)-L-lysine residue + CO2, carbon dioxide  (chloroplast)
   Genes: ATShahdara_1G10090

29. usage_prot_G00093
   prot_pool → prot_G00093  (chloroplast)
   Genes: ATShahdara_1G33100

30. usage_prot_G00095
   prot_pool → prot_G00095  (chloroplast)
   Genes: ATShahdara_1G30780

31. usage_prot_G00103
   prot_pool → prot_G00103  (chloroplast)
   Genes: ATShahdara_1G38580

32. usage_prot_G00105
   prot_pool → prot_G00105  (chloroplast)
   Genes: ATShahdara_1G55520

33. usage_prot_G00108
   prot_pool → prot_G00108  (chloroplast)
   Genes: ATShahdara_1G60400

34. usage_prot_G00110
   prot_pool → prot_G00110  (chloroplast)
   Genes: ATShahdara_1G64260

35. usage_prot_G00113
   prot_pool → prot_G00113  (chloroplast)
   Genes: ATShahdara_1G22890

36. usage_prot_G00114
   prot_pool → prot_G00114  (chloroplast)
   Genes: ATShahdara_1G60220

37. usage_prot_G00115
   prot_pool → prot_G00115  (chloroplast)
   Genes: ATShahdara_1G30550

38. usage_prot_G00116
   prot_pool → prot_G00116  (chloroplast)
   Genes: ATShahdara_1G17290

39. usage_prot_G00117
   prot_pool → prot_G00117  (chloroplast)
   Genes: ATShahdara_1G71490

40. usage_prot_G00132
   prot_pool → prot_G00132  (chloroplast)
   Genes: ATShahdara_1G24720

41. usage_prot_G00134
   prot_pool → prot_G00134  (chloroplast)
   Genes: ATShahdara_1G36240

42. usage_prot_G00143
   prot_pool → prot_G00143  (chloroplast)
   Genes: ATShahdara_1G49730

43. usage_prot_G00154
   prot_pool → prot_G00154  (chloroplast)
   Genes: ATShahdara_1G38430

44. usage_prot_G00155
   prot_pool → prot_G00155  (chloroplast)
   Genes: ATShahdara_1G37920

45. usage_prot_G00162
   prot_pool → prot_G00162  (chloroplast)
   Genes: ATShahdara_1G66520

46. usage_prot_G00166
   prot_pool → prot_G00166  (chloroplast)
   Genes: ATShahdara_1G37090

47. usage_prot_G00167
   prot_pool → prot_G00167  (chloroplast)
   Genes: ATShahdara_1G27350

48. usage_prot_G00175
   prot_pool → prot_G00175  (chloroplast)
   Genes: ATShahdara_1G56810

49. usage_prot_G00178
   prot_pool → prot_G00178  (chloroplast)
   Genes: ATShahdara_1G69490

50. usage_prot_G00183
   prot_pool → prot_G00183  (chloroplast)
   Genes: ATShahdara_1G65120

51. usage_prot_G00184
   prot_pool → prot_G00184  (chloroplast)
   Genes: ATShahdara_1G14430

52. usage_prot_G00188
   prot_pool → prot_G00188  (chloroplast)
   Genes: ATShahdara_1G42030

53. usage_prot_G00194
   prot_pool → prot_G00194  (chloroplast)
   Genes: ATShahdara_1G59790

54. usage_prot_G00198
   prot_pool → prot_G00198  (chloroplast)
   Genes: ATShahdara_1G27120

55. usage_prot_G00201
   prot_pool → prot_G00201  (chloroplast)
   Genes: ATShahdara_1G32530

56. usage_prot_G00210
   prot_pool → prot_G00210  (chloroplast)
   Genes: ATShahdara_1G51000

57. usage_prot_G00218
   prot_pool → prot_G00218  (chloroplast)
   Genes: ATShahdara_1G28510

58. usage_prot_G00225
   prot_pool → prot_G00225  (chloroplast)
   Genes: ATShahdara_1G17110

59. usage_prot_G00230
   prot_pool → prot_G00230  (chloroplast)
   Genes: ATShahdara_1G72580

60. usage_prot_G00232
   prot_pool → prot_G00232  (chloroplast)
   Genes: ATShahdara_1G71040

61. usage_prot_G00234
   prot_pool → prot_G00234  (chloroplast)
   Genes: ATShahdara_1G55090

62. usage_prot_G00237
   prot_pool → prot_G00237  (chloroplast)
   Genes: ATShahdara_1G12360

63. usage_prot_G00238
   prot_pool → prot_G00238  (chloroplast)
   Genes: ATShahdara_1G32610

64. usage_prot_G00240
   prot_pool → prot_G00240  (chloroplast)
   Genes: ATShahdara_1G17250

65. usage_prot_G00243
   prot_pool → prot_G00243  (chloroplast)
   Genes: ATShahdara_1G18540

66. usage_prot_G00245
   prot_pool → prot_G00245  (chloroplast)
   Genes: ATShahdara_1G38010

67. usage_prot_G00246
   prot_pool → prot_G00246  (chloroplast)
   Genes: ATShahdara_1G67100

68. usage_prot_G00259
   prot_pool → prot_G00259  (chloroplast)
   Genes: ATShahdara_1G17260

69. usage_prot_G00263
   prot_pool → prot_G00263  (chloroplast)
   Genes: ATShahdara_1G44750

70. usage_prot_G00265
   prot_pool → prot_G00265  (chloroplast)
   Genes: ATShahdara_1G42710

71. usage_prot_G00276
   prot_pool → prot_G00276  (chloroplast)
   Genes: ATShahdara_1G70050

72. usage_prot_G00278
   prot_pool → prot_G00278  (chloroplast)
   Genes: ATShahdara_1G38980

73. GTP:pyruvate 2-O-phosphotransferase (R00430_EXP_1), EC 2.7.1.40
   Phosphoenolpyruvate + H+, proton + Guanosine diphosphate + 0.00453322 prot_G00278 + 0.00471191 prot_G00754 → Pyruvate + Guanosine triphosphate  (chloroplast)
   Genes: ATShahdara_1G38980 and ATShahdara_3G32250

74. D-alanine:2-oxoglutarate aminotransferase (reversible) (R01148_REV), EC 2.6.1.21
   Pyruvate + D-Glutamate + 0.0335498 prot_Q8L493 → alpha-Ketoglutarate, 2-Oxoglutarate + H+, proton + D-Alanine  (chloroplast)
   Genes: At5g57850
   Note: Imported from aragem model, gpr from Uniprot

75. D-alanine:2-oxoglutarate aminotransferase (R01148), EC 2.6.1.21
   alpha-Ketoglutarate, 2-Oxoglutarate + H+, proton + D-Alanine + 0.0335498 prot_Q8L493 → Pyruvate + D-Glutamate  (chloroplast)
   Genes: At5g57850
   Note: Imported from aragem model, gpr from Uniprot

76. pyruvate:[dihydrolipoyllysine-residue acetyltransferase]-lipoyllysine 2-oxidoreductase (decarboxylating, acceptor-acetylating) (R01699_EXP_3), EC 1.2.4.1
   Pyruvate + H+, proton + (R)-N6-lipoyl-L-lysyl-[protein] + 0.0209608 prot_G00633 → (R)-N6-(S8-acetyldihydrolipoyl)-L-lysine residue + CO2, carbon dioxide  (chloroplast)
   Genes: ATShahdara_2G32850

77. 2-Acetolactate pyruvate-lyase (carboxylating) (reversible) (R03050_REV), EC 2.2.1.6
   Pyruvate + 2-(alpha-Hydroxyethyl)thiamine diphosphate + 1.04329 prot_G00729 → ThPP, Thiamine pyrophosphate + 2-Acetolactate  (chloroplast)
   Genes: ATShahdara_3G44470

78. 2-Acetolactate pyruvate-lyase (carboxylating) (R03050), EC 2.2.1.6
   ThPP, Thiamine pyrophosphate + 2-Acetolactate + 1.13182 prot_G00729 → Pyruvate + 2-(alpha-Hydroxyethyl)thiamine diphosphate  (chloroplast)
   Genes: ATShahdara_3G44470

79. (S)-2-Aceto-2-hydroxybutanoate pyruvate-lyase (carboxylating) (R04673), EC 2.2.1.6
   H+, proton + 2-Oxobutanoate + 2-(alpha-Hydroxyethyl)thiamine diphosphate + 5.08998 prot_G00729 → ThPP, Thiamine pyrophosphate + (S)-2-Aceto-2-hydroxybutanoate  (chloroplast)
   Genes: ATShahdara_3G44470

80. (S)-2-Aceto-2-hydroxybutanoate pyruvate-lyase (carboxylating) (reversible) (R04673_REV), EC 2.2.1.6
   ThPP, Thiamine pyrophosphate + (S)-2-Aceto-2-hydroxybutanoate + 1.13182 prot_G00729 → H+, proton + 2-Oxobutanoate + 2-(alpha-Hydroxyethyl)thiamine diphosphate  (chloroplast)
   Genes: ATShahdara_3G44470

81. spontaneous NADH damaging; MNXR117736 (NADH_dmg_h)
   H2O, water + NADH + 2 H+, proton + 0.447731 prot_standard → (6S)-6beta-Hydroxy-1,4,5,6-tetrahydronicotinamide-adenine dinucleotide  (chloroplast)

82. glutathione:NAD+ oxidoreductase (reversible) (R00094_REV), EC 1.8.1.7
   NADH + H+, proton + Glutathione disulfide + 0.28052 prot_G00902 → 2 Glutathione + NAD+  (chloroplast)
   Genes: ATShahdara_3G50370

83. glutathione:NAD+ oxidoreductase (R00094), EC 1.8.1.7
   2 Glutathione + NAD+ + 0.261826 prot_G00902 → NADH + H+, proton + Glutathione disulfide  (chloroplast)
   Genes: ATShahdara_3G50370

84. glutamate racemase (R00260), EC 5.1.1.3
   Glutamate + H+, proton + 0.447731 prot_standard → D-Glutamate  (chloroplast)
   Note: Evidence exists only for production of D-glutamate, so there must be some way to get rid of it

85. glutamate racemase (reversible) (R00260_REV), EC 5.1.1.3
   D-Glutamate + 0.447731 prot_standard → Glutamate + H+, proton  (chloroplast)
   Note: Evidence exists only for production of D-glutamate, so there must be some way to get rid of it

86. GTP:pyruvate 2-O-phosphotransferase (R00430_EXP_2), EC 2.7.1.40
   Phosphoenolpyruvate + H+, proton + Guanosine diphosphate + 0.00471191 prot_G00754 + 0.00459929 prot_G01466 → Pyruvate + Guanosine triphosphate  (chloroplast)
   Genes: ATShahdara_3G32250 and ATShahdara_5G51760

87. CTP:pyruvate 2-O-phosphotransferase (R00572_EXP_1), EC 2.7.1.40
   Phosphoenolpyruvate + H+, proton + CDP + 0.00453322 prot_G00278 + 0.00471191 prot_G00754 → Pyruvate + Cytidine triphosphate  (chloroplast)
   Genes: ATShahdara_1G38980 and ATShahdara_3G32250

88. CTP:D-fructose-6-phosphate 1-phosphotransferase (R00767_EXP_1), EC 2.7.1.11
   H+, proton + D-Fructose 6-phosphate + Cytidine triphosphate + 0.226403 prot_G00479 → CDP + Fructose 1,6-bisphosphate  (chloroplast)
   Genes: ATShahdara_2G21640

89. CTP:pyruvate 2-O-phosphotransferase (R00572_EXP_2), EC 2.7.1.40
   Phosphoenolpyruvate + H+, proton + CDP + 0.00471191 prot_G00754 + 0.00459929 prot_G01466 → Pyruvate + Cytidine triphosphate  (chloroplast)
   Genes: ATShahdara_3G32250 and ATShahdara_5G51760

90. CTP:D-fructose-6-phosphate 1-phosphotransferase (R00767_EXP_2), EC 2.7.1.11
   H+, proton + D-Fructose 6-phosphate + Cytidine triphosphate + 0.226306 prot_G01546 → CDP + Fructose 1,6-bisphosphate  (chloroplast)
   Genes: ATShahdara_5G60170

91. UTP:pyruvate 2-O-phosphotransferase (R00659_EXP_1), EC 2.7.1.40
   Uridine diphosphate + Phosphoenolpyruvate + H+, proton + 0.00453322 prot_G00278 + 0.00471191 prot_G00754 → Pyruvate + Uridine triphosphate  (chloroplast)
   Genes: ATShahdara_1G38980 and ATShahdara_3G32250

92. UTP:D-fructose-6-phosphate 1-phosphotransferase (R00769_EXP_1), EC 2.7.1.11
   Uridine triphosphate + H+, proton + D-Fructose 6-phosphate + 0.226403 prot_G00479 → Uridine diphosphate + Fructose 1,6-bisphosphate  (chloroplast)
   Genes: ATShahdara_2G21640

93. UTP:pyruvate 2-O-phosphotransferase (R00659_EXP_2), EC 2.7.1.40
   Uridine diphosphate + Phosphoenolpyruvate + H+, proton + 0.00471191 prot_G00754 + 0.00459929 prot_G01466 → Pyruvate + Uridine triphosphate  (chloroplast)
   Genes: ATShahdara_3G32250 and ATShahdara_5G51760

94. UTP:D-fructose-6-phosphate 1-phosphotransferase (R00769_EXP_2), EC 2.7.1.11
   Uridine triphosphate + H+, proton + D-Fructose 6-phosphate + 0.226306 prot_G01546 → Uridine diphosphate + Fructose 1,6-bisphosphate  (chloroplast)
   Genes: ATShahdara_5G60170

95. ITP:pyruvate 2-O-phosphotransferase (R00724_EXP_1), EC 2.7.1.40
   Phosphoenolpyruvate + 2 H+, proton + IDP + 0.00453322 prot_G00278 + 0.00471191 prot_G00754 → Pyruvate + ITP  (chloroplast)
   Genes: ATShahdara_1G38980 and ATShahdara_3G32250

96. ITP:D-fructose-6-phosphate 1-phosphotransferase (R00770_EXP_1), EC 2.7.1.11
   ITP + D-Fructose 6-phosphate + 0.226403 prot_G00479 → IDP + Fructose 1,6-bisphosphate  (chloroplast)
   Genes: ATShahdara_2G21640

97. ITP:pyruvate 2-O-phosphotransferase (R00724_EXP_2), EC 2.7.1.40
   Phosphoenolpyruvate + 2 H+, proton + IDP + 0.00471191 prot_G00754 + 0.00459929 prot_G01466 → Pyruvate + ITP  (chloroplast)
   Genes: ATShahdara_3G32250 and ATShahdara_5G51760

98. ITP:D-fructose-6-phosphate 1-phosphotransferase (R00770_EXP_2), EC 2.7.1.11
   ITP + D-Fructose 6-phosphate + 0.226306 prot_G01546 → IDP + Fructose 1,6-bisphosphate  (chloroplast)
   Genes: ATShahdara_5G60170

99. ADP:D-ribose-5-phosphate adenylyltransferase (R01052), EC 2.7.7.35
   Adenosine 5-diphosphate + 3 H+, proton + D-Ribose 5-phosphate + 0.447731 prot_standard → Orthophosphate + ADP-ribose  (chloroplast)
   Note: Evidence and GPR from Uniprot or BRENDA

100. dATP:pyruvate 2-O-phosphotransferase (R01138_EXP_1), EC 2.7.1.40
   Phosphoenolpyruvate + H+, proton + dADP + 0.00453322 prot_G00278 + 0.00471191 prot_G00754 → Pyruvate + dATP  (chloroplast)
   Genes: ATShahdara_1G38980 and ATShahdara_3G32250

101. dATP:pyruvate 2-O-phosphotransferase (R01138_EXP_2), EC 2.7.1.40
   Phosphoenolpyruvate + H+, proton + dADP + 0.00471191 prot_G00754 + 0.00459929 prot_G01466 → Pyruvate + dATP  (chloroplast)
   Genes: ATShahdara_3G32250 and ATShahdara_5G51760

102. L-glutamine:phenylpyruvate aminotransferase (R01375), EC 2.6.1.64
   Glutamine + H+, proton + Phenylpyruvate + 0.447731 prot_standard → 2-Oxoglutaramate + Phenylalanine  (chloroplast)
   Note: Evidence and GPR from Uniprot or BRENDA

103. L-glutamine:phenylpyruvate aminotransferase (reversible) (R01375_REV), EC 2.6.1.64
   2-Oxoglutaramate + Phenylalanine + 0.447731 prot_standard → Glutamine + H+, proton + Phenylpyruvate  (chloroplast)
   Note: Evidence and GPR from Uniprot or BRENDA

104. dimethylallyl-diphosphate:isopentenyl-diphosphate dimethylallylcistransferase (R01659), EC 2.5.1.142, 2.5.1.28, 2.5.1.92
   3 H+, proton + [PR0101] Isopentenyl_diphosphate + Dimethylallyl_diphosphate + 0.447731 prot_standard → Diphosphate, Pyrophosphate + Neryl diphosphate  (chloroplast)
   Note: Evidence and GPR from Uniprot or BRENDA

105. rxn12008 (R05611_EXP_1), EC 2.5.1.-
   Diphosphate, Pyrophosphate + all-trans-Octaprenyl diphosphate + 27.7594 prot_Q5M731 → [PR0101] Isopentenyl_diphosphate + all-trans-Heptaprenyl diphosphate  (chloroplast)
   Genes: At1g22940
   Note: Imported from aragem model, gpr from Uniprot

106. trans-hexaprenyltranstransferase (R05612_EXP_1), EC 2.5.1.-
   [PR0101] Isopentenyl_diphosphate + all-trans-Hexaprenyl diphosphate + 34.2924 prot_Q5M731 → Diphosphate, Pyrophosphate + all-trans-Heptaprenyl diphosphate  (chloroplast)
   Genes: At1g22940
   Note: Imported from aragem model, gpr from Uniprot

107. rxn12008 (R05611_EXP_2), EC 2.5.1.-
   Diphosphate, Pyrophosphate + all-trans-Octaprenyl diphosphate + 76.9609 prot_Q8S948 → [PR0101] Isopentenyl_diphosphate + all-trans-Heptaprenyl diphosphate  (chloroplast)
   Genes: At1g78510
   Note: Imported from aragem model, gpr from Uniprot

108. trans-hexaprenyltranstransferase (R05612_EXP_2), EC 2.5.1.-
   [PR0101] Isopentenyl_diphosphate + all-trans-Hexaprenyl diphosphate + 80.4705 prot_Q8S948 → Diphosphate, Pyrophosphate + all-trans-Heptaprenyl diphosphate  (chloroplast)
   Genes: At1g78510
   Note: Imported from aragem model, gpr from Uniprot

109. rxn12008 (R05611_EXP_3), EC 2.5.1.-
   Diphosphate, Pyrophosphate + all-trans-Octaprenyl diphosphate + 225.295 prot_Q9ZU77 → [PR0101] Isopentenyl_diphosphate + all-trans-Heptaprenyl diphosphate  (chloroplast)
   Genes: At2g18620
   Note: Imported from aragem model, gpr from Uniprot

110. trans-hexaprenyltranstransferase (R05612_EXP_3), EC 2.5.1.-
   [PR0101] Isopentenyl_diphosphate + all-trans-Hexaprenyl diphosphate + 236.586 prot_Q9ZU77 → Diphosphate, Pyrophosphate + all-trans-Heptaprenyl diphosphate  (chloroplast)
   Genes: At2g18620
   Note: Imported from aragem model, gpr from Uniprot

111. rxn12008 (R05611_EXP_4), EC 2.5.1.-
   Diphosphate, Pyrophosphate + all-trans-Octaprenyl diphosphate + 27.6895 prot_Q9LRR0 → [PR0101] Isopentenyl_diphosphate + all-trans-Heptaprenyl diphosphate  (chloroplast)
   Genes: At3g14510
   Note: Imported from aragem model, gpr from Uniprot

112. trans-hexaprenyltranstransferase (R05612_EXP_4), EC 2.5.1.-
   [PR0101] Isopentenyl_diphosphate + all-trans-Hexaprenyl diphosphate + 28.9043 prot_Q9LRR0 → Diphosphate, Pyrophosphate + all-trans-Heptaprenyl diphosphate  (chloroplast)
   Genes: At3g14510
   Note: Imported from aragem model, gpr from Uniprot

113. rxn12008 (R05611_EXP_5), EC 2.5.1.-
   Diphosphate, Pyrophosphate + all-trans-Octaprenyl diphosphate + 583.832 prot_Q9LUE1 → [PR0101] Isopentenyl_diphosphate + all-trans-Heptaprenyl diphosphate  (chloroplast)
   Genes: At3g14530
   Note: Imported from aragem model, gpr from Uniprot

114. trans-hexaprenyltranstransferase (R05612_EXP_5), EC 2.5.1.-
   [PR0101] Isopentenyl_diphosphate + all-trans-Hexaprenyl diphosphate + 603.511 prot_Q9LUE1 → Diphosphate, Pyrophosphate + all-trans-Heptaprenyl diphosphate  (chloroplast)
   Genes: At3g14530
   Note: Imported from aragem model, gpr from Uniprot

115. rxn12008 (R05611_EXP_6), EC 2.5.1.-
   Diphosphate, Pyrophosphate + all-trans-Octaprenyl diphosphate + 36.6633 prot_Q9LUD9 → [PR0101] Isopentenyl_diphosphate + all-trans-Heptaprenyl diphosphate  (chloroplast)
   Genes: At3g14550
   Note: Imported from aragem model, gpr from Uniprot

116. trans-hexaprenyltranstransferase (R05612_EXP_6), EC 2.5.1.-
   [PR0101] Isopentenyl_diphosphate + all-trans-Hexaprenyl diphosphate + 38.5495 prot_Q9LUD9 → Diphosphate, Pyrophosphate + all-trans-Heptaprenyl diphosphate  (chloroplast)
   Genes: At3g14550
   Note: Imported from aragem model, gpr from Uniprot

117. rxn12008 (R05611_EXP_7), EC 2.5.1.-
   Diphosphate, Pyrophosphate + all-trans-Octaprenyl diphosphate + 37.3429 prot_Q9LIA0 → [PR0101] Isopentenyl_diphosphate + all-trans-Heptaprenyl diphosphate  (chloroplast)
   Genes: At3g29430
   Note: Imported from aragem model, gpr from Uniprot

118. trans-hexaprenyltranstransferase (R05612_EXP_7), EC 2.5.1.-
   [PR0101] Isopentenyl_diphosphate + all-trans-Hexaprenyl diphosphate + 39.4941 prot_Q9LIA0 → Diphosphate, Pyrophosphate + all-trans-Heptaprenyl diphosphate  (chloroplast)
   Genes: At3g29430
   Note: Imported from aragem model, gpr from Uniprot

119. rxn12008 (R05611_EXP_8), EC 2.5.1.-
   Diphosphate, Pyrophosphate + all-trans-Octaprenyl diphosphate + 93.9666 prot_Q9LHR4 → [PR0101] Isopentenyl_diphosphate + all-trans-Heptaprenyl diphosphate  (chloroplast)
   Genes: At3g32040
   Note: Imported from aragem model, gpr from Uniprot

120. trans-hexaprenyltranstransferase (R05612_EXP_8), EC 2.5.1.-
   [PR0101] Isopentenyl_diphosphate + all-trans-Hexaprenyl diphosphate + 98.4127 prot_Q9LHR4 → Diphosphate, Pyrophosphate + all-trans-Heptaprenyl diphosphate  (chloroplast)
   Genes: At3g32040
   Note: Imported from aragem model, gpr from Uniprot

121. rxn12008 (R05611_EXP_9), EC 2.5.1.-
   Diphosphate, Pyrophosphate + all-trans-Octaprenyl diphosphate + 22.3278 prot_P34802 → [PR0101] Isopentenyl_diphosphate + all-trans-Heptaprenyl diphosphate  (chloroplast)
   Genes: At4g36810
   Note: Imported from aragem model, gpr from Uniprot

122. trans-hexaprenyltranstransferase (R05612_EXP_9), EC 2.5.1.-
   [PR0101] Isopentenyl_diphosphate + all-trans-Hexaprenyl diphosphate + 23.8807 prot_P34802 → Diphosphate, Pyrophosphate + all-trans-Heptaprenyl diphosphate  (chloroplast)
   Genes: At4g36810
   Note: Imported from aragem model, gpr from Uniprot

123. (reversible) (R12638_REV), EC 2.5.1.142, 2.5.1.92
   Diphosphate, Pyrophosphate + 2-cis,6-cis-Farnesyl diphosphate + 0.447731 prot_standard → [PR0101] Isopentenyl_diphosphate + Neryl diphosphate  (chloroplast)

124. PPTT (R05613_EXP_1), EC 2.5.1.-
   [PR0101] Isopentenyl_diphosphate + all-trans-Pentaprenyl diphosphate + 39.6107 prot_Q5M731 → Diphosphate, Pyrophosphate + all-trans-Hexaprenyl diphosphate  (chloroplast)
   Genes: At1g22940
   Note: Imported from aragem model, gpr from Uniprot

125. (reversible) (R12639_REV), EC 2.5.1.142
   Diphosphate, Pyrophosphate + Nerylneryl diphosphate + 0.447731 prot_standard → [PR0101] Isopentenyl_diphosphate + 2-cis,6-cis-Farnesyl diphosphate  (chloroplast)

126. PPTT (R05613_EXP_2), EC 2.5.1.-
   [PR0101] Isopentenyl_diphosphate + all-trans-Pentaprenyl diphosphate + 83.1799 prot_Q8S948 → Diphosphate, Pyrophosphate + all-trans-Hexaprenyl diphosphate  (chloroplast)
   Genes: At1g78510
   Note: Imported from aragem model, gpr from Uniprot

127. PPTT (R05613_EXP_3), EC 2.5.1.-
   [PR0101] Isopentenyl_diphosphate + all-trans-Pentaprenyl diphosphate + 244.955 prot_Q9ZU77 → Diphosphate, Pyrophosphate + all-trans-Hexaprenyl diphosphate  (chloroplast)
   Genes: At2g18620
   Note: Imported from aragem model, gpr from Uniprot

128. PPTT (R05613_EXP_4), EC 2.5.1.-
   [PR0101] Isopentenyl_diphosphate + all-trans-Pentaprenyl diphosphate + 29.8548 prot_Q9LRR0 → Diphosphate, Pyrophosphate + all-trans-Hexaprenyl diphosphate  (chloroplast)
   Genes: At3g14510
   Note: Imported from aragem model, gpr from Uniprot

129. PPTT (R05613_EXP_5), EC 2.5.1.-
   [PR0101] Isopentenyl_diphosphate + all-trans-Pentaprenyl diphosphate + 617.385 prot_Q9LUE1 → Diphosphate, Pyrophosphate + all-trans-Hexaprenyl diphosphate  (chloroplast)
   Genes: At3g14530
   Note: Imported from aragem model, gpr from Uniprot

130. PPTT (R05613_EXP_6), EC 2.5.1.-
   [PR0101] Isopentenyl_diphosphate + all-trans-Pentaprenyl diphosphate + 40.0223 prot_Q9LUD9 → Diphosphate, Pyrophosphate + all-trans-Hexaprenyl diphosphate  (chloroplast)
   Genes: At3g14550
   Note: Imported from aragem model, gpr from Uniprot

131. PPTT (R05613_EXP_7), EC 2.5.1.-
   [PR0101] Isopentenyl_diphosphate + all-trans-Pentaprenyl diphosphate + 41.1821 prot_Q9LIA0 → Diphosphate, Pyrophosphate + all-trans-Hexaprenyl diphosphate  (chloroplast)
   Genes: At3g29430
   Note: Imported from aragem model, gpr from Uniprot

132. PPTT (R05613_EXP_8), EC 2.5.1.-
   [PR0101] Isopentenyl_diphosphate + all-trans-Pentaprenyl diphosphate + 101.841 prot_Q9LHR4 → Diphosphate, Pyrophosphate + all-trans-Hexaprenyl diphosphate  (chloroplast)
   Genes: At3g32040
   Note: Imported from aragem model, gpr from Uniprot

133. PPTT (R05613_EXP_9), EC 2.5.1.-
   [PR0101] Isopentenyl_diphosphate + all-trans-Pentaprenyl diphosphate + 24.8043 prot_P34802 → Diphosphate, Pyrophosphate + all-trans-Hexaprenyl diphosphate  (chloroplast)
   Genes: At4g36810
   Note: Imported from aragem model, gpr from Uniprot

134. (E)-octaprenyl-diphosphate:isopentenyl-diphosphate octaprenyltranstransferase (R07267_EXP_1), EC 2.5.1.-
   [PR0101] Isopentenyl_diphosphate + all-trans-Octaprenyl diphosphate + 27.7594 prot_Q5M731 → Diphosphate, Pyrophosphate + all-trans-Nonaprenyl diphosphate  (chloroplast)
   Genes: At1g22940
   Note: Imported from aragem model, gpr from Uniprot

135. (E)-octaprenyl-diphosphate:isopentenyl-diphosphate octaprenyltranstransferase (R07267_EXP_2), EC 2.5.1.-
   [PR0101] Isopentenyl_diphosphate + all-trans-Octaprenyl diphosphate + 76.9609 prot_Q8S948 → Diphosphate, Pyrophosphate + all-trans-Nonaprenyl diphosphate  (chloroplast)
   Genes: At1g78510
   Note: Imported from aragem model, gpr from Uniprot

136. (E)-octaprenyl-diphosphate:isopentenyl-diphosphate octaprenyltranstransferase (R07267_EXP_3), EC 2.5.1.-
   [PR0101] Isopentenyl_diphosphate + all-trans-Octaprenyl diphosphate + 225.295 prot_Q9ZU77 → Diphosphate, Pyrophosphate + all-trans-Nonaprenyl diphosphate  (chloroplast)
   Genes: At2g18620
   Note: Imported from aragem model, gpr from Uniprot

137. (E)-octaprenyl-diphosphate:isopentenyl-diphosphate octaprenyltranstransferase (R07267_EXP_4), EC 2.5.1.-
   [PR0101] Isopentenyl_diphosphate + all-trans-Octaprenyl diphosphate + 27.6895 prot_Q9LRR0 → Diphosphate, Pyrophosphate + all-trans-Nonaprenyl diphosphate  (chloroplast)
   Genes: At3g14510
   Note: Imported from aragem model, gpr from Uniprot

138. (E)-octaprenyl-diphosphate:isopentenyl-diphosphate octaprenyltranstransferase (R07267_EXP_5), EC 2.5.1.-
   [PR0101] Isopentenyl_diphosphate + all-trans-Octaprenyl diphosphate + 583.832 prot_Q9LUE1 → Diphosphate, Pyrophosphate + all-trans-Nonaprenyl diphosphate  (chloroplast)
   Genes: At3g14530
   Note: Imported from aragem model, gpr from Uniprot

139. (E)-octaprenyl-diphosphate:isopentenyl-diphosphate octaprenyltranstransferase (R07267_EXP_6), EC 2.5.1.-
   [PR0101] Isopentenyl_diphosphate + all-trans-Octaprenyl diphosphate + 36.6633 prot_Q9LUD9 → Diphosphate, Pyrophosphate + all-trans-Nonaprenyl diphosphate  (chloroplast)
   Genes: At3g14550
   Note: Imported from aragem model, gpr from Uniprot

140. (E)-octaprenyl-diphosphate:isopentenyl-diphosphate octaprenyltranstransferase (R07267_EXP_7), EC 2.5.1.-
   [PR0101] Isopentenyl_diphosphate + all-trans-Octaprenyl diphosphate + 37.3429 prot_Q9LIA0 → Diphosphate, Pyrophosphate + all-trans-Nonaprenyl diphosphate  (chloroplast)
   Genes: At3g29430
   Note: Imported from aragem model, gpr from Uniprot

141. (E)-octaprenyl-diphosphate:isopentenyl-diphosphate octaprenyltranstransferase (R07267_EXP_8), EC 2.5.1.-
   [PR0101] Isopentenyl_diphosphate + all-trans-Octaprenyl diphosphate + 93.9666 prot_Q9LHR4 → Diphosphate, Pyrophosphate + all-trans-Nonaprenyl diphosphate  (chloroplast)
   Genes: At3g32040
   Note: Imported from aragem model, gpr from Uniprot

142. (E)-octaprenyl-diphosphate:isopentenyl-diphosphate octaprenyltranstransferase (R07267_EXP_9), EC 2.5.1.-
   [PR0101] Isopentenyl_diphosphate + all-trans-Octaprenyl diphosphate + 22.3278 prot_P34802 → Diphosphate, Pyrophosphate + all-trans-Nonaprenyl diphosphate  (chloroplast)
   Genes: At4g36810
   Note: Imported from aragem model, gpr from Uniprot

143. R12638, EC 2.5.1.142, 2.5.1.92
   [PR0101] Isopentenyl_diphosphate + Neryl diphosphate + 0.447731 prot_standard → Diphosphate, Pyrophosphate + 2-cis,6-cis-Farnesyl diphosphate  (chloroplast)

144. R12639, EC 2.5.1.142
   [PR0101] Isopentenyl_diphosphate + 2-cis,6-cis-Farnesyl diphosphate + 0.447731 prot_standard → Diphosphate, Pyrophosphate + Nerylneryl diphosphate  (chloroplast)

145. (E)-heptaprenyl-diphosphate:isopentenyl-diphosphate heptaprenyltranstransferase (hepta2octaPP_h_EXP_1)
   [PR0101] Isopentenyl_diphosphate + all-trans-Heptaprenyl diphosphate + 36.0549 prot_Q5M731 → Diphosphate, Pyrophosphate + all-trans-Octaprenyl diphosphate  (chloroplast)
   Genes: At1g22940

146. (E)-heptaprenyl-diphosphate:isopentenyl-diphosphate heptaprenyltranstransferase (hepta2octaPP_h_EXP_2)
   [PR0101] Isopentenyl_diphosphate + all-trans-Heptaprenyl diphosphate + 0.4159 prot_Q8S948 → Diphosphate, Pyrophosphate + all-trans-Octaprenyl diphosphate  (chloroplast)
   Genes: At1g78510

147. (E)-heptaprenyl-diphosphate:isopentenyl-diphosphate heptaprenyltranstransferase (hepta2octaPP_h_EXP_3)
   [PR0101] Isopentenyl_diphosphate + all-trans-Heptaprenyl diphosphate + 9.44192 prot_Q9ZU77 → Diphosphate, Pyrophosphate + all-trans-Octaprenyl diphosphate  (chloroplast)
   Genes: At2g18620

148. (E)-heptaprenyl-diphosphate:isopentenyl-diphosphate heptaprenyltranstransferase (hepta2octaPP_h_EXP_4)
   [PR0101] Isopentenyl_diphosphate + all-trans-Heptaprenyl diphosphate + 9.82222 prot_Q9LRR0 → Diphosphate, Pyrophosphate + all-trans-Octaprenyl diphosphate  (chloroplast)
   Genes: At3g14510

149. (E)-heptaprenyl-diphosphate:isopentenyl-diphosphate heptaprenyltranstransferase (hepta2octaPP_h_EXP_5)
   [PR0101] Isopentenyl_diphosphate + all-trans-Heptaprenyl diphosphate + 9.76591 prot_Q9LUE1 → Diphosphate, Pyrophosphate + all-trans-Octaprenyl diphosphate  (chloroplast)
   Genes: At3g14530

150. (E)-heptaprenyl-diphosphate:isopentenyl-diphosphate heptaprenyltranstransferase (hepta2octaPP_h_EXP_6)
   [PR0101] Isopentenyl_diphosphate + all-trans-Heptaprenyl diphosphate + 9.80909 prot_Q9LUD9 → Diphosphate, Pyrophosphate + all-trans-Octaprenyl diphosphate  (chloroplast)
   Genes: At3g14550

151. (E)-heptaprenyl-diphosphate:isopentenyl-diphosphate heptaprenyltranstransferase (hepta2octaPP_h_EXP_7)
   [PR0101] Isopentenyl_diphosphate + all-trans-Heptaprenyl diphosphate + 9.72273 prot_Q9LIA0 → Diphosphate, Pyrophosphate + all-trans-Octaprenyl diphosphate  (chloroplast)
   Genes: At3g29430